Metabolic pathways - Marinithermus hydrothermalis (part 5 of 6)
KEGG pathway mhd01100
Organism: Marinithermus hydrothermalis (Prokaryotes > Bacteria > Deinococcota > Marinithermus)
Derived from the reference map by orthology, which does not show that the pathway is active here.

Further reactions:
  2-Oxoadipate <=> Glutaryl-CoA. 2-Oxoadipate + CoA + NAD+ <=> Glutaryl-CoA + CO2 + NADH + H+ (R01933, EC 1.2.1.-). Catalysed by dihydrolipoyl dehydrogenase: Marky_0707, Marky_1857; 2-oxoglutarate dehydrogenase E2 component (dihydrolipoamide succinyltransferase): Marky_1856.
  Malonyl-[acyl-carrier protein] + Hexadecanoyl-[acp] <=> 3-Oxostearoyl-[acp]. Hexadecanoyl-[acp] + Malonyl-[acyl-carrier protein] <=> 3-Oxostearoyl-[acp] + Acyl-carrier protein + CO2 (R07762, EC 2.3.1.179). Catalysed by 3-oxoacyl-[acyl-carrier-protein] synthase II: Marky_0841.
  3-Oxostearoyl-[acp] <=> (3R)-3-Hydroxyoctadecanoyl-[acyl-carrier protein]. 3-Oxostearoyl-[acp] + NADPH + H+ <=> (3R)-3-Hydroxyoctadecanoyl-[acyl-carrier protein] + NADP+ (R07763, EC 1.1.1.100). Catalysed by 3-oxoacyl-[acyl-carrier protein] reductase: Marky_0729, Marky_0843, Marky_1670.
  (3R)-3-Hydroxyoctadecanoyl-[acyl-carrier protein] <=> (2E)-Octadecenoyl-[acp]. (3R)-3-Hydroxyoctadecanoyl-[acyl-carrier protein] <=> (2E)-Octadecenoyl-[acp] + H2O (R07764, EC 2.3.1.-, 4.2.1.-). Catalysed by 3-hydroxyacyl-[acyl-carrier-protein] dehydratase: Marky_0343.
  (2E)-Octadecenoyl-[acp] <=> Octadecanoyl-[acyl-carrier protein]. (2E)-Octadecenoyl-[acp] + NADH + H+ <=> Octadecanoyl-[acyl-carrier protein] + NAD+ (R07765, EC 1.3.1.9). Catalysed by enoyl-[acyl-carrier protein] reductase I: Marky_0351.
  CoA <=> Acyl-carrier protein. CoA + Apo-[acyl-carrier protein] <=> Adenosine 3',5'-bisphosphate + Acyl-carrier protein (R01625, EC 2.7.8.7). Catalysed by holo-[acyl-carrier protein] synthase: Marky_1667.
  Acetoacetyl-CoA <=> (S)-3-Hydroxybutanoyl-CoA. (S)-3-Hydroxybutanoyl-CoA + NADP+ <=> Acetoacetyl-CoA + NADPH + H+ (R01976, EC 1.1.1.157). Catalysed by 3-hydroxybutyryl-CoA dehydrogenase: Marky_0879, Marky_1267.
  3-Oxopropanoate <=> beta-Alanine. beta-Alanine + 2-Oxoglutarate <=> 3-Oxopropanoate + L-Glutamate (R00908, EC 2.6.1.19). Catalysed by 4-aminobutyrate aminotransferase: Marky_1080.
  Propanoyl-CoA <=> 2-Methylacetoacetyl-CoA. Propanoyl-CoA + Acetyl-CoA <=> CoA + 2-Methylacetoacetyl-CoA (R00927, EC 2.3.1.16). Catalysed by acetyl-CoA acyltransferase: Marky_0041, Marky_1386.
  Propanoyl-CoA <=> Enzyme N6-(S-propyldihydrolipoyl)lysine. Propanoyl-CoA + Enzyme N6-(dihydrolipoyl)lysine <=> CoA + Enzyme N6-(S-propyldihydrolipoyl)lysine (R10998, EC 2.3.1.168). Catalysed by 2-oxoisovalerate dehydrogenase E2 component (dihydrolipoyl transacylase): Marky_0708.
  L-Glutamate <=> L-Glutamine. L-Glutamine + H2O <=> L-Glutamate + Ammonia (R00256, EC 3.5.1.2, 6.3.5.5). Catalysed by carbamoyl-phosphate synthase large subunit: Marky_1512; carbamoyl-phosphate synthase small subunit: Marky_0779; phosphoribosylformylglycinamidine synthase subunit PurQ / glutaminase: Marky_0564.
  L-Glutamate <=> D-Glutamate (R00260, EC 5.1.1.3). Catalysed by glutamate racemase: Marky_0382.
  L-Glutamate <=> (S)-1-Pyrroline-5-carboxylate. (S)-1-Pyrroline-5-carboxylate + NAD+ + 2 H2O <=> L-Glutamate + NADH + H+ (R00707, EC 1.2.1.88). Catalysed by 1-pyrroline-5-carboxylate dehydrogenase: Marky_2140.
  2-Oxoglutarate <=> L-Glutamate. L-Glutamate + NAD+ + H2O <=> 2-Oxoglutarate + Ammonia + NADH + H+ (R00243, EC 1.4.1.3). Catalysed by glutamate dehydrogenase (NAD(P)+): Marky_0810, Marky_0811.
  (4R)-4-Hydroxy-2-oxoglutarate <=> L-erythro-4-Hydroxyglutamate. L-erythro-4-Hydroxyglutamate + 2-Oxoglutarate <=> (4R)-4-Hydroxy-2-oxoglutarate + L-Glutamate (R05052, EC 2.6.1.1). Catalysed by aspartate aminotransferase: Marky_0033.
  L-erythro-4-Hydroxyglutamate <=> L-1-Pyrroline-3-hydroxy-5-carboxylate. L-1-Pyrroline-3-hydroxy-5-carboxylate + NAD+ + 2 H2O <=> L-erythro-4-Hydroxyglutamate + NADH + H+ (R04444, EC 1.2.1.88). Catalysed by 1-pyrroline-5-carboxylate dehydrogenase: Marky_2140.
  L-erythro-4-Hydroxyglutamate <=> L-1-Pyrroline-3-hydroxy-5-carboxylate. L-1-Pyrroline-3-hydroxy-5-carboxylate + NADP+ + 2 H2O <=> L-erythro-4-Hydroxyglutamate + NADPH + H+ (R04445, EC 1.2.1.88). Catalysed by 1-pyrroline-5-carboxylate dehydrogenase: Marky_2140.
  L-erythro-4-Hydroxyglutamate <=> L-4-Hydroxyglutamate semialdehyde. L-erythro-4-Hydroxyglutamate + NADH + H+ <=> L-4-Hydroxyglutamate semialdehyde + NAD+ + H2O (R05051, EC 1.2.1.88). Catalysed by 1-pyrroline-5-carboxylate dehydrogenase: Marky_2140.
  Glyoxylate <=> Glycolate. Glycolate + Acceptor <=> Glyoxylate + Reduced acceptor (R00476, EC 1.1.99.14). Catalysed by glycolate dehydrogenase FAD-linked subunit: Marky_1037; glycolate dehydrogenase FAD-binding subunit: Marky_0417; glycolate dehydrogenase iron-sulfur subunit: Marky_1549.
  L-Serine + Glyoxylate <=> Glycine + Hydroxypyruvate. L-Serine + Pyruvate <=> Hydroxypyruvate + L-Alanine (R00585, EC 2.6.1.51). Catalysed by alanine-glyoxylate transaminase / serine-glyoxylate transaminase / serine-pyruvate transaminase: Marky_1509.
  Glycine <=> L-2-Amino-3-oxobutanoic acid. Acetyl-CoA + Glycine <=> CoA + L-2-Amino-3-oxobutanoic acid (R00371, EC 2.3.1.29). Catalysed by glycine C-acetyltransferase: Marky_0621.
  Glycine <=> L-Threonine. L-Threonine <=> Glycine + Acetaldehyde (R00751, EC 4.1.2.48). Catalysed by threonine aldolase: Marky_2242.
  L-Threonine <=> L-2-Amino-3-oxobutanoic acid. L-Threonine + NAD+ <=> L-2-Amino-3-oxobutanoic acid + NADH + H+ (R01465, EC 1.1.1.103). Catalysed by threonine 3-dehydrogenase: Marky_1094.
  Acetate <=> Acetyl adenylate. ATP + Acetate <=> Diphosphate + Acetyl adenylate (R00316, EC 6.2.1.1). Catalysed by acetyl-CoA synthetase: Marky_1370, Marky_1612, Marky_1817, Marky_1818.
  Acetyl adenylate <=> Acetyl-CoA. Acetyl adenylate + CoA <=> AMP + Acetyl-CoA (R00236, EC 6.2.1.1). Catalysed by acetyl-CoA synthetase: Marky_1370, Marky_1612, Marky_1817, Marky_1818.
  alpha-D-Ribose 1,2-cyclic phosphate 5-phosphate <=> D-Ribose 1,5-bisphosphate. alpha-D-Ribose 1,2-cyclic phosphate 5-phosphate + H2O <=> D-Ribose 1,5-bisphosphate (R10205, EC 3.1.4.55). Catalysed by phosphoribosyl 1,2-cyclic phosphate phosphodiesterase: Marky_2166.
  Pyruvate <=> (R)-Lactate. (R)-Lactate + 2 Ferricytochrome c <=> Pyruvate + 2 Ferrocytochrome c + 2 H+ (R00197, EC 1.1.2.4). Catalysed by D-lactate dehydrogenase (cytochrome): Marky_1976.
  Acetyl phosphate <=> Acetate. Acetyl phosphate + H2O <=> Acetate + Orthophosphate (R00317, EC 3.6.1.7). Catalysed by acylphosphatase: Marky_1351.
  Pyruvate <=> (S)-Lactate. (S)-Lactate + NAD+ <=> Pyruvate + NADH + H+ (R00703, EC 1.1.1.27). Catalysed by L-lactate dehydrogenase: Marky_0239.
  L-Cysteate <=> 3-Sulfopyruvate. L-Cysteate + 2-Oxoglutarate <=> 3-Sulfopyruvate + L-Glutamate (R02433, EC 2.6.1.1). Catalysed by aspartate aminotransferase: Marky_0033.
  D-Alanine <=> D-Alanyl-D-alanine. ATP + 2 D-Alanine <=> ADP + Orthophosphate + D-Alanyl-D-alanine (R01150, EC 6.3.2.4). Catalysed by D-alanine-D-alanine ligase: Marky_0398.
  Pyruvate <=> Mercaptopyruvate. Mercaptopyruvate + Thioredoxin <=> Hydrogen sulfide + Pyruvate + Thioredoxin disulfide (R03105, EC 2.8.1.2). Catalysed by thiosulfate/3-mercaptopyruvate sulfurtransferase: Marky_0027, Marky_1331.
  3-Sulfinylpyruvate <=> 3-Sulfino-L-alanine. 3-Sulfino-L-alanine + 2-Oxoglutarate <=> 3-Sulfinylpyruvate + L-Glutamate (R02619, EC 2.6.1.1). Catalysed by aspartate aminotransferase: Marky_0033.
  L-Cysteine + [Enzyme]-cysteine <=> [Enzyme]-S-sulfanylcysteine. [Enzyme]-cysteine + L-Cysteine <=> [Enzyme]-S-sulfanylcysteine + L-Alanine (R07460, EC 2.8.1.7). Catalysed by cysteine desulfurase: Marky_1391.
  Mercaptopyruvate <=> L-Cysteine. L-Cysteine + 2-Oxoglutarate <=> Mercaptopyruvate + Glutamate (R00896, EC 2.6.1.1). Catalysed by aspartate aminotransferase: Marky_0033.
  Phosphoenolpyruvate <=> Pyruvate. Nucleoside triphosphate + Pyruvate <=> NDP + Phosphoenolpyruvate (R02320, EC 2.7.1.40). Catalysed by pyruvate kinase: Marky_0004.
  Oxaloacetate <=> L-Aspartate. L-Aspartate + H2O + Oxygen <=> Oxaloacetate + Ammonia + Hydrogen peroxide (R00357, EC 1.4.3.16). Catalysed by L-aspartate oxidase: Marky_2092.
  Glyoxylate <=> Glycolate. Glycolate + NAD+ <=> Glyoxylate + NADH + H+ (R00717, EC 1.1.1.26). Catalysed by glyoxylate reductase: Marky_0871.
  2-Oxoglutarate <=> Succinyl-CoA. 2-Oxoglutarate + CoA + NAD+ <=> Succinyl-CoA + CO2 + NADH + H+ (R08549, EC 1.2.1.105). Catalysed by 2-oxoglutarate dehydrogenase E1 component: Marky_1855; dihydrolipoyl dehydrogenase: Marky_0707, Marky_1857; 2-oxoglutarate dehydrogenase E2 component (dihydrolipoamide succinyltransferase): Marky_1856.
  D-Glutamate <=> D-Glutamine. D-Glutamine + H2O <=> D-Glutamate + Ammonia (R01579, EC 3.5.1.2). Catalysed by phosphoribosylformylglycinamidine synthase subunit PurQ / glutaminase: Marky_0564.
  2-Hydroxy-6-oxoocta-2,4,7-trienoate <=> 3-Vinylcatechol. 3-Vinylcatechol + Oxygen <=> 2-Hydroxy-6-oxoocta-2,4,7-trienoate (R05404, EC 1.13.11.2). Catalysed by catechol 2,3-dioxygenase: Marky_0712.
  2-Methylpropanoyl-CoA <=> 2-Methylprop-2-enoyl-CoA. 2-Methylpropanoyl-CoA + Acceptor <=> 2-Methylprop-2-enoyl-CoA + Reduced acceptor (R02661, EC 1.3.8.7). Catalysed by acyl-CoA dehydrogenase: Marky_0040, Marky_1644.
  2-Methylprop-2-enoyl-CoA <=> (S)-3-Hydroxyisobutyryl-CoA. 2-Methylprop-2-enoyl-CoA + H2O <=> (S)-3-Hydroxyisobutyryl-CoA (R04224, EC 4.2.1.17). Catalysed by enoyl-CoA hydratase: Marky_1278.
  (S)-3-Hydroxyisobutyrate <=> (S)-Methylmalonate semialdehyde. (S)-3-Hydroxyisobutyrate + NAD+ <=> (S)-Methylmalonate semialdehyde + NADH + H+ (R05066, EC 1.1.1.31). Catalysed by 3-hydroxyisobutyrate dehydrogenase: Marky_0691, Marky_0692.
  2-Methylpropanoyl-CoA <=> [Dihydrolipoyllysine-residue (2-methylpropanoyl)transferase] S-(2-methylpropanoyl)dihydrolipoyllysine. 2-Methylpropanoyl-CoA + Enzyme N6-(dihydrolipoyl)lysine <=> CoA + [Dihydrolipoyllysine-residue (2-methylpropanoyl)transferase] S-(2-methylpropanoyl)dihydrolipoyllysine (R02662, EC 2.3.1.168). Catalysed by 2-oxoisovalerate dehydrogenase E2 component (dihydrolipoyl transacylase): Marky_0708.
  2-Phenylacetamide <=> Phenylacetic acid. 2-Phenylacetamide + H2O <=> Phenylacetic acid + Ammonia (R02540, EC 3.5.1.4). Catalysed by amidase: Marky_0240.
  L-Phenylalanine <=> Phenethylamine. L-Phenylalanine <=> Phenethylamine + CO2 (R00699, EC 4.1.1.28). Catalysed by aromatic-L-amino-acid/L-tryptophan decarboxylase: Marky_1927.
  4-Hydroxyphenylacetate <=> 3,4-Dihydroxyphenylacetate. 4-Hydroxyphenylacetate + Oxygen + NADH + H+ <=> 3,4-Dihydroxyphenylacetate + NAD+ + H2O (R02698, EC 1.14.14.9). Catalysed by 4-hydroxyphenylacetate 3-monooxygenase: Marky_1264; flavin reductase (NADH): Marky_1265.
  Itaconate <=> Itaconyl-CoA. ATP + Itaconate + CoA <=> ADP + Orthophosphate + Itaconyl-CoA (R02404, EC 6.2.1.5). Catalysed by succinyl-CoA synthetase alpha subunit: Marky_1374; succinyl-CoA synthetase beta subunit: Marky_1375.
  Glycerone phosphate <=> Methylglyoxal. Glycerone phosphate <=> Methylglyoxal + Orthophosphate (R01016, EC 4.2.3.3). Catalysed by methylglyoxal synthase: Marky_0332.
  GTP <=> Guanosine 3'-diphosphate 5'-triphosphate. ATP + GTP <=> AMP + Guanosine 3'-diphosphate 5'-triphosphate (R00429, EC 2.7.6.5). Catalysed by GTP diphosphokinase / guanosine-3',5'-bis(diphosphate) 3'-diphosphatase: Marky_2003.
  Guanosine 3',5'-bis(diphosphate) <=> GDP. Guanosine 3',5'-bis(diphosphate) + H2O <=> GDP + Diphosphate (R00336, EC 3.1.7.2). Catalysed by GTP diphosphokinase / guanosine-3',5'-bis(diphosphate) 3'-diphosphatase: Marky_2003.
  GDP <=> GTP. GTP + Pyruvate <=> GDP + Phosphoenolpyruvate (R00430, EC 2.7.1.40). Catalysed by pyruvate kinase: Marky_0004.
  Guanine <=> GMP. GMP + Diphosphate <=> Guanine + 5-Phospho-alpha-D-ribose 1-diphosphate (R01229, EC 2.4.2.8). Catalysed by hypoxanthine phosphoribosyltransferase: Marky_2089.
  Xanthine <=> Xanthosine 5'-phosphate. Xanthosine 5'-phosphate + Diphosphate <=> Xanthine + 5-Phospho-alpha-D-ribose 1-diphosphate (R02142, EC 2.4.2.8). Catalysed by hypoxanthine phosphoribosyltransferase: Marky_2089.
  Xanthosine 5'-phosphate <=> Xanthosine. Xanthosine 5'-phosphate + H2O <=> Xanthosine + Orthophosphate (R02719, EC 3.1.3.5). Catalysed by 5'/3'-nucleotidase: Marky_0092.
  Xanthosine <=> Xanthine. Xanthosine + Orthophosphate <=> Xanthine + alpha-D-Ribose 1-phosphate (R02297, EC 2.4.2.1). Catalysed by purine-nucleoside phosphorylase: Marky_0893; purine-nucleoside phosphorylase: Marky_0922.
  dGTP <=> dGMP. dGTP + H2O <=> dGMP + Diphosphate (R01855, EC 3.6.1.-). Catalysed by XTP/dITP diphosphohydrolase: Marky_0384.
  dGTP <=> Deoxyguanosine. dGTP + H2O <=> Deoxyguanosine + Triphosphate (R01856, EC 3.1.5.1). Catalysed by dGTPase: Marky_0828.
  Deoxyguanosine <=> dGMP. dGMP + H2O <=> Deoxyguanosine + Orthophosphate (R01968, EC 3.1.3.5). Catalysed by 5'/3'-nucleotidase: Marky_0092.
  Deoxyguanosine <=> Guanine. Deoxyguanosine + Orthophosphate <=> Guanine + 2-Deoxy-D-ribose 1-phosphate (R01969, EC 2.4.2.1). Catalysed by purine-nucleoside phosphorylase: Marky_0893; purine-nucleoside phosphorylase: Marky_0922.
  Folinic acid <=> 5,10-Methenyltetrahydrofolate. ATP + Folinic acid + H+ <=> ADP + Orthophosphate + 5,10-Methenyltetrahydrofolate (R02301, EC 6.3.3.2). Catalysed by 5-formyltetrahydrofolate cyclo-ligase: Marky_0536, Marky_0748.
  Tetrahydrofolate <=> 10-Formyltetrahydrofolate. L-Methionyl-tRNA + 10-Formyltetrahydrofolate <=> Tetrahydrofolate + N-Formylmethionyl-tRNA (R03940, EC 2.1.2.9). Catalysed by methionyl-tRNA formyltransferase: Marky_1858.
  Tetrahydrofolate <=> 5,10-Methenyltetrahydrofolate. 5'-Phosphoribosylglycinamide + 5,10-Methenyltetrahydrofolate + H2O <=> 5'-Phosphoribosyl-N-formylglycinamide + Tetrahydrofolate (R04326, EC 2.1.2.2). Catalysed by phosphoribosylglycinamide formyltransferase 1: Marky_1566.
  L-Methionine <=> Methanethiol. O-Acetyl-L-homoserine + Methanethiol <=> L-Methionine + Acetate (R00651, EC 2.5.1.49). Catalysed by O-acetylhomoserine (thiol)-lyase: Marky_1165.
  Thiosulfate <=> Sulfite. Thiosulfate + Cyanide ion <=> Sulfite + Thiocyanate (R01931, EC 2.8.1.1). Catalysed by thiosulfate/3-mercaptopyruvate sulfurtransferase: Marky_0027, Marky_1331.
  Adenosine <=> Adenine. Adenosine + Orthophosphate <=> Adenine + alpha-D-Ribose 1-phosphate (R01561, EC 2.4.2.1). Catalysed by purine-nucleoside phosphorylase: Marky_0893; purine-nucleoside phosphorylase: Marky_0922; purine-nucleoside/S-methyl-5'-thioadenosine phosphorylase / adenosine deaminase: Marky_2115.
  P1,P4-Bis(5'-adenosyl)tetraphosphate <=> ATP. P1,P4-Bis(5'-adenosyl)tetraphosphate + H2O <=> ATP + AMP (R00184, EC 3.6.1.61). Catalysed by diadenosine hexaphosphate hydrolase (ATP-forming): Marky_0630.
  dATP <=> dADP. dATP + Pyruvate <=> dADP + Phosphoenolpyruvate (R01138, EC 2.7.1.40). Catalysed by pyruvate kinase: Marky_0004.
  dADP <=> dAMP. ATP + dAMP <=> ADP + dADP (R01547, EC 2.7.4.3). Catalysed by adenylate kinase: Marky_1705.
  dAMP <=> Deoxyadenosine. dAMP + H2O <=> Deoxyadenosine + Orthophosphate (R02088, EC 3.1.3.5). Catalysed by 5'/3'-nucleotidase: Marky_0092.
  Deoxyadenosine <=> Adenine. Deoxyadenosine + Orthophosphate <=> Adenine + 2-Deoxy-D-ribose 1-phosphate (R02557, EC 2.4.2.1). Catalysed by purine-nucleoside phosphorylase: Marky_0893; purine-nucleoside phosphorylase: Marky_0922.
  dAMP <=> Deoxyadenosine. ATP + Deoxyadenosine <=> ADP + dAMP (R02089, EC 2.7.1.76). Catalysed by deoxyadenosine/deoxycytidine kinase: Marky_0759.
  Hydrogen sulfide <=> Sulfur. Hydrogen sulfide + NAD+ <=> Sulfur + NADH + H+ (R10419, EC 1.8.1.18). Catalysed by CoA-dependent NAD(P)H sulfur oxidoreductase: Marky_0518.
  Hydrogen sulfide <=> Sulfur. Hydrogen sulfide + NADP+ <=> Sulfur + NADPH + H+ (R10438, EC 1.8.1.18). Catalysed by CoA-dependent NAD(P)H sulfur oxidoreductase: Marky_0518.
  L-Methionine <=> Methanethiol. L-Methionine + H2O <=> Methanethiol + Ammonia + 2-Oxobutanoate (R00654, EC 4.4.1.11). Catalysed by methionine-gamma-lyase: Marky_1674.
  Cob(I)yrinate a,c diamide <=> Adenosyl cobyrinate a,c diamide. Cob(I)yrinate a,c diamide + ATP <=> Adenosyl cobyrinate a,c diamide + Triphosphate (R05220, EC 2.5.1.17). Catalysed by cob(I)alamin adenosyltransferase: Marky_1767.
  Hypoxanthine <=> Adenine. Adenine + H2O <=> Hypoxanthine + Ammonia (R01244, EC 3.5.4.2). Catalysed by adenine deaminase: Marky_0477.
  Hypoxanthine <=> Deoxyinosine. Deoxyinosine + Orthophosphate <=> Hypoxanthine + 2-Deoxy-D-ribose 1-phosphate (R02748, EC 2.4.2.1). Catalysed by purine-nucleoside phosphorylase: Marky_0893; purine-nucleoside phosphorylase: Marky_0922.
  IMP <=> Hypoxanthine. IMP + Diphosphate <=> Hypoxanthine + 5-Phospho-alpha-D-ribose 1-diphosphate (R01132, EC 2.4.2.8). Catalysed by hypoxanthine phosphoribosyltransferase: Marky_2089.
  Dimethylallyl diphosphate <=> tRNA containing 6-isopentenyladenosine. Dimethylallyl diphosphate + tRNA adenine <=> Diphosphate + tRNA containing 6-isopentenyladenosine (R01122, EC 2.5.1.75). Catalysed by tRNA dimethylallyltransferase: Marky_1396.
  3-Methyl-2-oxobutanoic acid <=> [Dihydrolipoyllysine-residue (2-methylpropanoyl)transferase] S-(2-methylpropanoyl)dihydrolipoyllysine. 3-Methyl-2-oxobutanoic acid + Enzyme N6-(lipoyl)lysine <=> [Dihydrolipoyllysine-residue (2-methylpropanoyl)transferase] S-(2-methylpropanoyl)dihydrolipoyllysine + CO2 (R01701, EC 1.2.4.4). Catalysed by 2-oxoisovalerate dehydrogenase E1 component subunit alpha: Marky_0710; 2-oxoisovalerate dehydrogenase E1 component subunit beta: Marky_0709.
  2-Oxobutanoate <=> 2-(alpha-Hydroxypropyl)thiamine diphosphate. 2-Oxobutanoate + Thiamin diphosphate <=> 2-(alpha-Hydroxypropyl)thiamine diphosphate + CO2 (R10996, EC 1.2.4.4). Catalysed by 2-oxoisovalerate dehydrogenase E1 component subunit alpha: Marky_0710; 2-oxoisovalerate dehydrogenase E1 component subunit beta: Marky_0709.
  2-(alpha-Hydroxypropyl)thiamine diphosphate <=> Enzyme N6-(S-propyldihydrolipoyl)lysine. 2-(alpha-Hydroxypropyl)thiamine diphosphate + Enzyme N6-(lipoyl)lysine <=> Enzyme N6-(S-propyldihydrolipoyl)lysine + Thiamin diphosphate (R10997, EC 1.2.4.4). Catalysed by 2-oxoisovalerate dehydrogenase E1 component subunit alpha: Marky_0710; 2-oxoisovalerate dehydrogenase E1 component subunit beta: Marky_0709.
  (S)-3-Methyl-2-oxopentanoic acid <=> [Dihydrolipoyllysine-residue (2-methylpropanoyl)transferase] S-(2-methylbutanoyl)dihydrolipoyllysine. (S)-3-Methyl-2-oxopentanoic acid + Enzyme N6-(lipoyl)lysine <=> [Dihydrolipoyllysine-residue (2-methylpropanoyl)transferase] S-(2-methylbutanoyl)dihydrolipoyllysine + CO2 (R04225, EC 1.2.4.4). Catalysed by 2-oxoisovalerate dehydrogenase E1 component subunit alpha: Marky_0710; 2-oxoisovalerate dehydrogenase E1 component subunit beta: Marky_0709.
  (S)-2-Methylbutanoyl-CoA <=> [Dihydrolipoyllysine-residue (2-methylpropanoyl)transferase] S-(2-methylbutanoyl)dihydrolipoyllysine. (S)-2-Methylbutanoyl-CoA + Enzyme N6-(dihydrolipoyl)lysine <=> CoA + [Dihydrolipoyllysine-residue (2-methylpropanoyl)transferase] S-(2-methylbutanoyl)dihydrolipoyllysine (R03174, EC 2.3.1.168). Catalysed by 2-oxoisovalerate dehydrogenase E2 component (dihydrolipoyl transacylase): Marky_0708.
  D-Fructose <=> D-Fructose 6-phosphate. ATP + D-Fructose <=> ADP + D-Fructose 6-phosphate (R00760, EC 2.7.1.4). Catalysed by fructokinase: Marky_0903.
  D-Fructose 1-phosphate <=> Glycerone phosphate. D-Fructose 1-phosphate <=> Glycerone phosphate + D-Glyceraldehyde (R02568, EC 4.1.2.13). Catalysed by fructose 1,6-bisphosphate aldolase/phosphatase: Marky_0758.
  beta-D-Glucose <=> beta-D-Glucose 6-phosphate. ATP + beta-D-Glucose <=> ADP + beta-D-Glucose 6-phosphate (R01600, EC 2.7.1.2). Catalysed by glucokinase: Marky_1792.
  CTP <=> CMP. CTP + H2O <=> CMP + Diphosphate (R00515, EC 3.6.1.-). Catalysed by nucleoside triphosphate pyrophosphatase: Marky_0467.
  CMP <=> Cytidine. CMP + H2O <=> Cytidine + Orthophosphate (R00511, EC 3.1.3.5). Catalysed by 5'/3'-nucleotidase: Marky_0092.
  Cytidine <=> Uridine. Cytidine + H2O <=> Uridine + Ammonia (R01878, EC 3.5.4.5). Catalysed by cytidine deaminase: Marky_1125.
  Uracil <=> Pseudouridine 5'-phosphate. Uracil + D-Ribose 5-phosphate <=> Pseudouridine 5'-phosphate + H2O (R01055, EC 4.2.1.70). Catalysed by pseudouridylate synthase: Marky_0387.
  Cytidine <=> Cytosine. Cytidine + Orthophosphate <=> Cytosine + alpha-D-Ribose 1-phosphate (R02296, EC 2.4.2.2). Catalysed by pyrimidine-nucleoside phosphorylase: Marky_0238.
  CMP <=> Cytidine. ATP + Cytidine <=> ADP + CMP (R00513, EC 2.7.1.48). Catalysed by uridine kinase: Marky_0973.
  CMP <=> Cytidine. UTP + Cytidine <=> UDP + CMP (R00516). Catalysed by uridine kinase: Marky_0973.
  CMP <=> Cytidine. GTP + Cytidine <=> GDP + CMP (R00517, EC 2.7.1.48). Catalysed by uridine kinase: Marky_0973.
  CMP <=> Cytidine. dATP + Cytidine <=> dADP + CMP (R01548). Catalysed by uridine kinase: Marky_0973.
  CMP <=> Cytidine. dGTP + Cytidine <=> dGDP + CMP (R02091). Catalysed by uridine kinase: Marky_0973.
  CMP <=> Cytidine. dCTP + Cytidine <=> dCDP + CMP (R02371). Catalysed by uridine kinase: Marky_0973.
  CMP <=> Cytidine. dUTP + Cytidine <=> dUDP + CMP (R02372). Catalysed by uridine kinase: Marky_0973.
  CDP <=> CMP. ATP + CMP <=> ADP + CDP (R00512, EC 2.7.4.25). Catalysed by CMP/dCMP kinase: Marky_0674.
  dCTP <=> dUTP. dCTP + H2O <=> dUTP + Ammonia (R02325, EC 3.5.4.13). Catalysed by dCTP deaminase: Marky_0076.
  dUDP <=> dUMP. ATP + dUMP <=> ADP + dUDP (R02098, EC 2.7.4.9). Catalysed by dTMP kinase: Marky_0754.
  L-Pipecolate <=> Delta1-Piperideine-2-carboxylate. L-Pipecolate + NAD+ <=> Delta1-Piperideine-2-carboxylate + NADH + H+ (R02201, EC 1.5.1.1). Catalysed by 1-piperideine-2-carboxylate/1-pyrroline-2-carboxylate reductase [NAD(P)H]: Marky_1461.
  L-Serine <=> Dehydroalanine. L-Serine <=> Dehydroalanine + H2O (R00590, EC 4.3.1.17). Catalysed by L-serine dehydratase: Marky_1110, Marky_1123.
  L-Serine <=> 5,10-Methylenetetrahydromethanopterin. L-Serine + 5,6,7,8-Tetrahydromethanopterin <=> 5,10-Methylenetetrahydromethanopterin + Glycine + H2O (R09099, EC 2.1.2.1). Catalysed by glycine hydroxymethyltransferase: Marky_0482.
  Uroporphyrinogen I <=> Coproporphyrinogen I. Uroporphyrinogen I <=> Coproporphyrinogen I + 4 CO2 (R04972, EC 4.1.1.37). Catalysed by uroporphyrinogen decarboxylase: Marky_1143.
  Protoporphyrin <=> Magnesium protoporphyrin. ATP + Protoporphyrin + Magnesium cation + H2O <=> ADP + Orthophosphate + Magnesium protoporphyrin + 2 H+ (R03877, EC 6.6.1.1). Catalysed by magnesium chelatase subunit I: Marky_1933.
  Heme <=> Heme O. Heme + H2O + trans,trans-Farnesyl diphosphate <=> Heme O + Diphosphate (R07411, EC 2.5.1.141). Catalysed by heme o synthase: Marky_1959.
  L-Proline <=> 1-Pyrroline-2-carboxylate. L-Proline + NAD+ <=> 1-Pyrroline-2-carboxylate + NADH + H+ (R01246, EC 1.5.1.1). Catalysed by 1-piperideine-2-carboxylate/1-pyrroline-2-carboxylate reductase [NAD(P)H]: Marky_1461.
  L-Proline <=> 1-Pyrroline-2-carboxylate. L-Proline + NADP+ <=> 1-Pyrroline-2-carboxylate + NADPH + H+ (R01249, EC 1.5.1.1). Catalysed by 1-piperideine-2-carboxylate/1-pyrroline-2-carboxylate reductase [NAD(P)H]: Marky_1461.
  Hydroxyproline <=> L-1-Pyrroline-3-hydroxy-5-carboxylate. Hydroxyproline + NAD+ <=> L-1-Pyrroline-3-hydroxy-5-carboxylate + NADH + H+ (R03291, EC 1.5.1.2). Catalysed by pyrroline-5-carboxylate reductase: Marky_1189.
  Hydroxyproline <=> L-1-Pyrroline-3-hydroxy-5-carboxylate. Hydroxyproline + NADP+ <=> L-1-Pyrroline-3-hydroxy-5-carboxylate + NADPH + H+ (R03293, EC 1.5.1.2). Catalysed by pyrroline-5-carboxylate reductase: Marky_1189.
  alpha-D-Ribose 1-phosphate <=> D-Ribose 5-phosphate (R01057, EC 5.4.2.7). Catalysed by phosphopentomutase: Marky_1862.
  UMP <=> UTP. UTP + H2O <=> UMP + Diphosphate (R00662, EC 3.6.1.-). Catalysed by nucleoside triphosphate pyrophosphatase: Marky_0467.
  UMP <=> Uridine. UMP + H2O <=> Uridine + Orthophosphate (R00963, EC 3.1.3.5). Catalysed by 5'/3'-nucleotidase: Marky_0092.
  UMP <=> Uracil. UMP + Diphosphate <=> Uracil + 5-Phospho-alpha-D-ribose 1-diphosphate (R00966, EC 2.4.2.9). Catalysed by uracil phosphoribosyltransferase: Marky_1580; pyrimidine operon attenuation protein / uracil phosphoribosyltransferase: Marky_1402.
  UMP <=> Uridine. UTP + Uridine <=> UDP + UMP (R00967). Catalysed by uridine kinase: Marky_0973.
  UMP <=> Uridine. GTP + Uridine <=> GDP + UMP (R00968, EC 2.7.1.48). Catalysed by uridine kinase: Marky_0973.
  UMP <=> Uridine. ITP + Uridine <=> IDP + UMP (R00970). Catalysed by uridine kinase: Marky_0973.
  UMP <=> Uridine. dGTP + Uridine <=> dGDP + UMP (R01880). Catalysed by uridine kinase: Marky_0973.
  UMP <=> Uridine. dTTP + Uridine <=> dTDP + UMP (R02097). Catalysed by uridine kinase: Marky_0973.
  UMP <=> Uridine. dCTP + Uridine <=> dCDP + UMP (R02327). Catalysed by uridine kinase: Marky_0973.
  UMP <=> Uridine. dUTP + Uridine <=> dUDP + UMP (R02332). Catalysed by uridine kinase: Marky_0973.
  Thiamin diphosphate <=> Thiamin triphosphate. Thiamin diphosphate + ADP <=> Thiamin triphosphate + AMP (R11319, EC 2.7.4.3). Catalysed by adenylate kinase: Marky_1705.
  Inositol 1-phosphate <=> myo-Inositol. Inositol 1-phosphate + H2O <=> myo-Inositol + Orthophosphate (R01185, EC 3.1.3.25). Catalysed by myo-inositol-1(or 4)-monophosphatase: Marky_1038.
  myo-Inositol <=> 2,4,6/3,5-Pentahydroxycyclohexanone. myo-Inositol + NAD+ <=> 2,4,6/3,5-Pentahydroxycyclohexanone + NADH + H+ (R01183, EC 1.1.1.18). Catalysed by myo-inositol 2-dehydrogenase / D-chiro-inositol 1-dehydrogenase: Marky_0943.
  2,4,6/3,5-Pentahydroxycyclohexanone <=> 3D-3,5/4-Trihydroxycyclohexane-1,2-dione. 2,4,6/3,5-Pentahydroxycyclohexanone <=> 3D-3,5/4-Trihydroxycyclohexane-1,2-dione + H2O (R02782, EC 4.2.1.44). Catalysed by inosose dehydratase: Marky_0947.
  3D-3,5/4-Trihydroxycyclohexane-1,2-dione <=> 5-Deoxy-D-glucuronate. 3D-3,5/4-Trihydroxycyclohexane-1,2-dione + H2O <=> 5-Deoxy-D-glucuronate (R08603, EC 3.7.1.22). Catalysed by 3D-(3,5/4)-trihydroxycyclohexane-1,2-dione acylhydrolase (decyclizing): Marky_0948.
  5-Deoxy-D-glucuronate <=> 2-Deoxy-5-keto-D-gluconic acid (R08503, EC 5.3.1.30). Catalysed by 5-deoxy-glucuronate isomerase: Marky_0942.
  2-Polyprenyl-6-methoxy-1,4-benzoquinone <=> 2-Polyprenyl-3-methyl-6-methoxy-1,4-benzoquinone. 2-Polyprenyl-6-methoxy-1,4-benzoquinone + S-Adenosyl-L-methionine <=> 2-Polyprenyl-3-methyl-6-methoxy-1,4-benzoquinone + S-Adenosyl-L-homocysteine (R08774). Catalysed by demethylmenaquinone methyltransferase / 2-methoxy-6-polyprenyl-1,4-benzoquinol methylase: Marky_0207.
  meso-2,6-Diaminoheptanedioate <=> UDP-N-acetylmuramoyl-L-alanyl-gamma-D-glutamyl-meso-2,6-diaminopimelate. ATP + UDP-N-acetylmuramoyl-L-alanyl-D-glutamate + meso-2,6-Diaminoheptanedioate <=> ADP + Orthophosphate + UDP-N-acetylmuramoyl-L-alanyl-gamma-D-glutamyl-meso-2,6-diaminopimelate (R02788, EC 6.3.2.13). Catalysed by UDP-N-acetylmuramoyl-L-alanyl-D-glutamate--2,6-diaminopimelate ligase: Marky_0756.
  UDP-N-acetylmuramoyl-L-alanyl-gamma-D-glutamyl-meso-2,6-diaminopimelate <=> UDP-N-acetylmuramoyl-L-alanyl-D-glutamyl-6-carboxy-L-lysyl-D-alanyl-D-alanine. ATP + UDP-N-acetylmuramoyl-L-alanyl-gamma-D-glutamyl-meso-2,6-diaminopimelate + D-Alanyl-D-alanine <=> ADP + Orthophosphate + UDP-N-acetylmuramoyl-L-alanyl-D-glutamyl-6-carboxy-L-lysyl-D-alanyl-D-alanine (R04617, EC 6.3.2.10). Catalysed by UDP-N-acetylmuramoyl-tripeptide--D-alanyl-D-alanine ligase: Marky_1444.
  UDP-N-acetylmuramoyl-L-alanyl-D-glutamyl-6-carboxy-L-lysyl-D-alanyl-D-alanine <=> Undecaprenyl-diphospho-N-acetylmuramoyl-L-alanyl-D-glutamyl-meso-2,6-diaminopimeloyl-D-alanyl-D-alanine. UDP-N-acetylmuramoyl-L-alanyl-D-glutamyl-6-carboxy-L-lysyl-D-alanyl-D-alanine + di-trans,poly-cis-Undecaprenyl phosphate <=> UMP + Undecaprenyl-diphospho-N-acetylmuramoyl-L-alanyl-D-glutamyl-meso-2,6-diaminopimeloyl-D-alanyl-D-alanine (R05630, EC 2.7.8.13). Catalysed by phospho-N-acetylmuramoyl-pentapeptide-transferase: Marky_1446.
  Undecaprenyl-diphospho-N-acetylmuramoyl-L-alanyl-D-glutamyl-meso-2,6-diaminopimeloyl-D-alanyl-D-alanine <=> Undecaprenyl-diphospho-N-acetylmuramoyl-(N-acetylglucosamine)-L-alanyl-D-glutamyl-meso-2,6-diaminopimeloyl-D-alanyl-D-alanine. Undecaprenyl-diphospho-N-acetylmuramoyl-L-alanyl-D-glutamyl-meso-2,6-diaminopimeloyl-D-alanyl-D-alanine + UDP-N-acetyl-alpha-D-glucosamine <=> Undecaprenyl-diphospho-N-acetylmuramoyl-(N-acetylglucosamine)-L-alanyl-D-glutamyl-meso-2,6-diaminopimeloyl-D-alanyl-D-alanine + UDP (R05032, EC 2.4.1.227). Catalysed by UDP-N-acetylglucosamine--N-acetylmuramyl-(pentapeptide) pyrophosphoryl-undecaprenol N-acetylglucosamine transferase: Marky_1449.
  Sucrose <=> D-Glucose + D-Fructose. Sucrose + H2O <=> D-Fructose + D-Glucose (R00801, EC 3.2.1.20, 3.2.1.26). Catalysed by alpha-glucosidase: Marky_1819; beta-fructofuranosidase: Marky_0902.
  UDP-glucose <=> alpha,alpha'-Trehalose 6-phosphate. UDP-glucose + alpha-D-Glucose 6-phosphate <=> UDP + alpha,alpha'-Trehalose 6-phosphate (R02737, EC 2.4.1.15). Catalysed by trehalose 6-phosphate synthase/phosphatase: Marky_0750.
  alpha,alpha'-Trehalose 6-phosphate <=> alpha,alpha-Trehalose. alpha,alpha'-Trehalose 6-phosphate + H2O <=> alpha,alpha-Trehalose + Orthophosphate (R02778, EC 3.1.3.12). Catalysed by trehalose 6-phosphate phosphatase: Marky_0751; trehalose 6-phosphate synthase/phosphatase: Marky_0750.
  2,5-Dioxopentanoate <=> 2-Oxoglutarate. 2,5-Dioxopentanoate + NAD+ + H2O <=> 2-Oxoglutarate + NADH + H+ (R11768, EC 1.2.1.-). Catalysed by alpha-ketoglutaric semialdehyde dehydrogenase: Marky_1255.
  L-Gulonate <=> D-Fructuronate. L-Gulonate + NAD+ <=> D-Fructuronate + NADH + H+ (R10848, EC 1.1.1.380). Catalysed by L-gulonate 5-dehydrogenase: Marky_0606.
  O-Succinyl-L-homoserine <=> 2-Oxobutanoate. O-Succinyl-L-homoserine + H2O <=> 2-Oxobutanoate + Succinate + Ammonia (R00999, EC 2.5.1.48). Catalysed by cystathionine gamma-synthase: Marky_0572, Marky_0634.
  O-Succinyl-L-homoserine <=> L-Homocysteine. O-Succinyl-L-homoserine + Hydrogen sulfide <=> L-Homocysteine + Succinate (R01288, EC 2.5.1.48). Catalysed by cystathionine gamma-synthase: Marky_0572, Marky_0634.
  (Indol-3-yl)acetamide <=> Indole-3-acetate. (Indol-3-yl)acetamide + H2O <=> Indole-3-acetate + Ammonia (R03096, EC 3.5.1.4). Catalysed by amidase: Marky_0240.
  Phenylacetyl-CoA <=> Phenylacetic acid. Phenylacetyl-CoA + H2O <=> Phenylacetic acid + CoA (R09840, EC 3.1.2.-). Catalysed by acyl-CoA thioesterase: Marky_1272.
  Formylanthranilate <=> Anthranilate. Formylanthranilate + H2O <=> Formate + Anthranilate (R00988, EC 3.5.1.9). Catalysed by arylformamidase: Marky_1513.
  Nicotinate D-ribonucleotide <=> Nicotinate. Nicotinate D-ribonucleotide + Diphosphate + ADP + Orthophosphate <=> Nicotinate + 5-Phospho-alpha-D-ribose 1-diphosphate + ATP + H2O + H+ (R01724, EC 6.3.4.21). Catalysed by nicotinate phosphoribosyltransferase: Marky_0319.
  Nicotinate D-ribonucleotide <=> Nicotinate D-ribonucleoside. Nicotinate D-ribonucleotide + H2O <=> Nicotinate D-ribonucleoside + Orthophosphate (R03346, EC 3.1.3.5). Catalysed by 5'/3'-nucleotidase: Marky_0092.
  Nicotinate D-ribonucleoside <=> Nicotinate. Nicotinate D-ribonucleoside + Orthophosphate <=> Nicotinate + alpha-D-Ribose 1-phosphate + H+ (R02295, EC 2.4.2.1). Catalysed by purine-nucleoside phosphorylase: Marky_0893; purine-nucleoside phosphorylase: Marky_0922.
  NAD+ <=> Nicotinamide. NAD+ + Histone N6-acetyl-L-lysine + H2O <=> Nicotinamide + Histone-L-lysine + O-Acetyl-ADP-ribose + H+ (R10633, EC 2.3.1.286). Catalysed by NAD-dependent protein deacetylase/lipoamidase: Marky_0485.
  NAD+ <=> Nicotinamide. NAD+ + Protein N6-acetyl-L-lysine + H2O <=> Nicotinamide + Protein lysine + O-Acetyl-ADP-ribose + H+ (R10634, EC 2.3.1.286). Catalysed by NAD-dependent protein deacetylase/lipoamidase: Marky_0485.
  NAD+ <=> NADP+. NADPH + NAD+ + H+ <=> NADP+ + NADH + H+ (R13176, EC 7.1.1.1). Catalysed by proton-translocating NAD(P)+ transhydrogenase subunit alpha: Marky_0614, Marky_0615; proton-translocating NAD(P)+ transhydrogenase subunit beta: Marky_0616.
  dGDP <=> dGTP. dGTP + Pyruvate <=> dGDP + Phosphoenolpyruvate (R01858, EC 2.7.1.40). Catalysed by pyruvate kinase: Marky_0004.
  dGDP <=> dGMP. ATP + dGMP <=> ADP + dGDP (R02090, EC 2.7.4.8). Catalysed by guanylate kinase: Marky_1624.
  dCDP <=> dCMP. ATP + dCMP <=> ADP + dCDP (R01665, EC 2.7.4.25). Catalysed by CMP/dCMP kinase: Marky_0674.
